# Galactose Degradation/Leloir Pathway (SMP0430538)

Organism: [Clostridium] symbiosum WAL-14163
Category: Metabolite Pathway / Metabolic
Propagated by homology from SMP0000903

## Summary
The degradation of galactose, also known as Leloir pathway, requires 3 main enzymes once Beta-D-galactose has been converted to galactose through an Aldose-1-epimerase. These are: galactokinase , galactose-1-phosphate uridylyltransferase and UDP-glucose 4-epimerase. Beta-D-galactose can be uptaken from the environment through a galactose proton symporter. It can also be produced by lactose degradation involving a lactose permease to uptake lactose from the environment and a beta-galactosidase to turn lactose into Beta-D-galactose. Galactose is degraded through the following process: Beta-D-galactose is introduced into the cytoplasm through a galactose proton symporter, or it can be synthesized from an alpha lactose that is introduced into the cytoplasm through a lactose permease. Alpha lactose interacts with water through a beta-galactosidase resulting in a beta-D-glucose and beta-D-galactose. Beta-D-galactose is isomerized into D-galactose. D-Galactose undergoes phosphorylation through a galactokinase, hence producing galactose 1 phosphate. On the other side of the pathway, a gluose-1-phosphate (product of the interaction of alpha-D-glucose 6-phosphate with a phosphoglucomutase resulting in a alpha-D-glucose-1-phosphate, an isomer of Glucose 1-phosphate, or an isomer of Beta-D-glucose 1-phosphate) interacts with UTP and a hydrogen ion in order to produce a uridine diphosphate glucose. This is followed by the interaction of galactose-1-phosphate with an established amount of uridine diphosphate glucose through a galactose-1-phosphate uridylyltransferase, which in turn output a glucose-1-phosphate and a uridine diphosphate galactose. The glucose -1-phosphate is transformed into a uridine diphosphate glucose through UTP--glucose-1-phosphate uridylyltransferase. The product, uridine diphosphate glucose, can undergo a reversible reaction in which it can be turned into uridine diphosphategalactose through an UDP-glucose 4-epimerase, and so the cycle can keep going as long as more lactose or galactose is imported into the cell.